One subsystem of Gut microbiome atlas model msp_0469c, a genome-scale metabolic model of Bifidobacterium scardovii (metagenomic species pangenome msp_0469c): 10 reactions.
The model file names no subsystems; reactions are grouped by the subsystem or pathway that their identifiers have in BiGG, VMH, KEGG or MetaCyc, so a group may be only a fragment of its pathway.

- 2 Pyruvate + H+ → CO2 + ALCTT in the cytosol. 2-Acetolactate pyruvate-lyase (carboxylating) (EC 2.2.1.6, 4.1.3.18), no gene assigned.
- NADPH + H+ + ALCTT → NADP + 2,3-Dihydroxy-isovalerate in the cytosol. 2,3-Dihydroxy-3-methylbutanoate:NADP+ oxidoreductase (isomerizing) (EC 1.1.1.86), no gene assigned.
- 2,3-Dihydroxy-isovalerate → H2O + 3-Methyl-2-oxobutanoate in the cytosol. 2,3-Dihydroxy-3-methylbutanoate hydro-lyase (EC 4.2.1.9), no gene assigned.
- ATP + Pantetheine → ADP + Phosphopantetheine in the cytosol. ATP:pantothenate 4'-phosphotransferase (EC 2.7.1.33, 2.7.1.34), no gene assigned.
- ATP + Phosphopantetheine ⇌ PPi + Dephospho-CoA in the cytosol. ATP:pantetheine-4'-phosphate adenylyltransferase (EC 2.7.7.3), no gene assigned.
- ATP + Dephospho-CoA → ADP + CoA in the cytosol. ATP:dephospho-CoA 3'-phosphotransferase (EC 2.7.1.24), no gene assigned.
- ATP + N-Pantothenoylcysteine ⇌ ADP + (R)-4'-Phosphopantothenoyl-L-cysteine in the cytosol. ATP:pantothenate 4'-phosphotransferase (EC 2.7.1.33), no gene assigned.
- H+ + (R)-4'-Phosphopantothenoyl-L-cysteine → CO2 + Phosphopantetheine in the cytosol. N-[(R)-4'-Phosphopantothenoyl]-L-cysteine carboxy-lyase (EC 4.1.1.36), no gene assigned.
- CoA + apo-ACP → Adenosine 3-5-bisphosphate + ACP in the cytosol. CoA:apo-[acyl-carrier-protein] pantetheinephosphotransferase (EC 2.7.8.7), no gene assigned.
- ATP + PAN → ADP + 4-phosphopantothenate in the cytosol. ATP:pantothenate 4'-phosphotransferase (EC 2.7.1.33), no gene assigned.

Subsystem: Pantothenate and CoA biosynthesis